Cardiolipin Biosynthesis CL(16:1(9Z)/18:1(11Z)/22:6(4Z,7Z,10Z,13Z,16Z,19Z)/16:1(9Z)) (SMP0069131, PW070144)

Organism: Mus musculus
Category: Metabolic
Propagated by homology from PW028559

Steps:
1. NADH + Dihydroxyacetone phosphate + Hydrogen Ion => NAD + Glycerol 3-phosphate; catalysed by Glycerol-3-phosphate dehydrogenase [NAD(+)], cytoplasmic (Gpd1)
2. Palmitoleyl-CoA + Glycerol 3-phosphate => Coenzyme A + LPA(16:1(9Z)/0:0); catalysed by Glycerol-3-phosphate acyltransferase 1, mitochondrial (Gpam)
3. LPA(16:1(9Z)/0:0) + cis-Vaccenoyl-CoA => Coenzyme A + PA(16:1(9Z)/18:1(11Z)); catalysed by 1-acyl-sn-glycerol-3-phosphate acyltransferase epsilon (Agpat5)
4. Transport: PA(16:1(9Z)/18:1(11Z)) [Mitochondrial Outer Membrane] => PA(16:1(9Z)/18:1(11Z)) [Mitochondrial Inner Membrane]
5. PA(16:1(9Z)/18:1(11Z)) + Cytidine triphosphate => CDP-DG(16:1(9Z)/18:1(11Z)) + Pyrophosphate; catalysed by Phosphatidate cytidylyltransferase 2 (Cds2); EC 2.7.7.41
6. CDP-DG(16:1(9Z)/18:1(11Z)) + Glycerol 3-phosphate => Cytidine monophosphate + PGP(16:1(9Z)/18:1(11Z)); catalysed by CDP-diacylglycerol--glycerol-3-phosphate 3-phosphatidyltransferase, mitochondrial (Pgs1); EC 2.7.8.5
7. Water + PGP(16:1(9Z)/18:1(11Z)) => PG(16:1(9Z)/18:1(11Z)) + Phosphate; catalysed by Phosphatidylglycerophosphatase and protein-tyrosine phosphatase 1 (Ptpmt1)
8. PG(16:1(9Z)/18:1(11Z)) + CDP-DG(22:6(4Z,7Z,10Z,13Z,16Z,19Z)/16:1(9Z)) => Cytidine monophosphate + CL(16:1(9Z)/18:1(11Z)/22:6(4Z,7Z,10Z,13Z,16Z,19Z)/16:1(9Z)); catalysed by Cardiolipin synthase (CMP-forming) (Crls1)

Linked pathways:
Glycolysis via Dihydroxyacetone phosphate

Proteins:
Glycerol-3-phosphate acyltransferase 1, mitochondrial (Gpam, Q61586); Phosphatidylglycerophosphatase and protein-tyrosine phosphatase 1 (Ptpmt1, Q66GT5); CDP-diacylglycerol--glycerol-3-phosphate 3-phosphatidyltransferase, mitochondrial (Pgs1, Q8BHF7); Phosphatidate cytidylyltransferase 2 (Cds2, Q99L43); 1-acyl-sn-glycerol-3-phosphate acyltransferase epsilon (Agpat5, Q9D1E8); Cardiolipin synthase (CMP-forming) (Crls1, Q80ZM8); Glycerol-3-phosphate dehydrogenase [NAD(+)], cytoplasmic (Gpd1, P13707)

Metabolites:
CDP-DG(16:1(9Z)/18:1(11Z)); CDP-DG(22:6(4Z,7Z,10Z,13Z,16Z,19Z)/16:1(9Z)); CL(16:1(9Z)/18:1(11Z)/22:6(4Z,7Z,10Z,13Z,16Z,19Z)/16:1(9Z)); Coenzyme A; Cytidine monophosphate; Cytidine triphosphate; Dihydroxyacetone phosphate; Glycerol 3-phosphate; Hydrogen Ion; LPA(16:1(9Z)/0:0); NAD; NADH; PA(16:1(9Z)/18:1(11Z)); PG(16:1(9Z)/18:1(11Z)); PGP(16:1(9Z)/18:1(11Z)); Palmitoleyl-CoA; Phosphate; Pyrophosphate; Water; cis-Vaccenoyl-CoA

Description:
Cardiolipin (CL) is an important component of the inner mitochondrial membrane where it constitutes about 20% of the total lipid composition. It is essential for the optimal function of numerous enzymes that are involved in mitochondrial energy metabolism (Wikipedia). Cardiolipin biosynthesis occurs mainly in the mitochondria, but there also exists an alternative synthesis route for CDP-diacylglycerol that takes place in the endoplasmic reticulum. This second route may supplement this pathway. All membrane-localized enzymes are coloured dark green in the image. First, dihydroxyacetone phosphate (or glycerone phosphate) from glycolysis is used by the cytosolic enzyme glycerol-3-phosphate dehydrogenase [NAD(+)] to synthesize sn-glycerol 3-phosphate. Second, the mitochondrial outer membrane enzyme glycerol-3-phosphate acyltransferase esterifies an acyl-group to the sn-1 position of sn-glycerol 3-phosphate to form 1-acyl-sn-glycerol 3-phosphate (lysophosphatidic acid or LPA). Third, the enzyme 1-acyl-sn-glycerol-3-phosphate acyltransferase converts LPA into phosphatidic acid (PA or 1,2-diacyl-sn-glycerol 3-phosphate) by esterifying an acyl-group to the sn-2 position of the glycerol backbone. PA is then transferred to the inner mitochondrial membrane to continue cardiolipin synthesis. Fourth, magnesium-dependent phosphatidate cytidylyltransferase catalyzes the conversion of PA into CDP-diacylglycerol. Fifth, CDP-diacylglycerol--glycerol-3-phosphate 3-phosphatidyltransferase synthesizes phosphatidylglycerophosphate (PGP). Sixth, phosphatidylglycerophosphatase and protein-tyrosine phosphatase dephosphorylates PGP to form phosphatidylglycerol (PG). Last, cardiolipin synthase catalyzes the synthesis of cardiolipin by transferring a phosphatidyl group from a second CDP-diacylglycerol to PG. It requires a divalent metal cation cofactor.

References:
PMID 22409430